Pyrimidine metabolism in Desulfitobacterium dehalogenans ATCC 51507
Subsystem of KBase model GCF_000243155.2, a genome-scale metabolic model of Desulfitobacterium dehalogenans ATCC 51507. It holds 44 reactions and 34 genes.
The model file names no subsystems; reactions are grouped by the subsystem or pathway that their identifiers have in BiGG, VMH, KEGG or MetaCyc, so a group may be only a fragment of its pathway.

- ATP + CMP + H+ <-> ADP + CDP in the cytosol. ATP:CMP phosphotransferase (EC 2.7.4.14, 2.7.4.25), encoded by DESDE_RS13735.
- ATP + CDP <-> ADP + CTP in the cytosol. ATP:CDP phosphotransferase (EC 2.7.4.6), encoded by DESDE_RS00555.
- CTP + trdrd -> H2O + dCTP + trdox in the cytosol. 2'-Deoxyuridine 5'-triphosphate:oxydized-thioredoxin 2'-oxidoreductase (EC 1.17.4.2), encoded by DESDE_RS01680.
- ATP + dCDP <-> ADP + dCTP in the cytosol. ATP:dCDP phosphotransferase (EC 2.7.4.6), encoded by DESDE_RS00555.
- NADPH + H+ + trdox <-> NADP + trdrd in the cytosol. NADPH:oxidized-thioredoxin oxidoreductase (EC 1.6.4.5, 1.8.1.9), encoded by DESDE_RS09555 and DESDE_RS03510 and DESDE_RS03555.
- UTP + trdrd -> H2O + dUTP + trdox in the cytosol. 2'-Deoxyuridine 5'-triphosphate:oxydized-thioredoxin 2'-oxidoreductase (EC 1.17.4.2), encoded by DESDE_RS01680.
- ATP + dUDP <-> ADP + dUTP in the cytosol. ATP:dUDP phosphotransferase (EC 2.7.4.6), encoded by DESDE_RS00555.
- H2O + dUTP -> PPi + 2 H+ + dUMP in the cytosol. dUTP nucleotidohydrolase (EC 3.6.1.19, 3.6.1.23), encoded by DESDE_RS14885.
- H2O + dUMP -> Phosphate + Deoxyuridine in the cytosol. 2'-Deoxyuridine 5'-monophosphate phosphohydrolase (EC 3.1.3.5), encoded by DESDE_RS07715 or DESDE_RS11885.
- Phosphate + Deoxyuridine <-> Uracil + deoxyribose-1-phosphate in the cytosol. deoxyuridine:orthophosphate 2-deoxy-D-ribosyltransferase (EC 2.4.2.1, 2.4.2.23, 2.4.2.3), encoded by DESDE_RS13980 or DESDE_RS13975.
- Uracil + ribose-5-phosphate -> H2O + Pseudouridine 5'-phosphate in the cytosol. uracil hydro-lyase (adding D-ribose 5-phosphate;pseudouridine-5'-phosphate-forming) (EC 3.2.-.-, 4.2.1.70), encoded by (DESDE_RS14920 and DESDE_RS02270) or (DESDE_RS13835 and DESDE_RS16435 and DESDE_RS08230).
- Uracil + PRPP -> PPi + H+ + UMP in the cytosol. UMP:diphosphate phospho-alpha-D-ribosyltransferase (EC 2.4.2.9), encoded by DESDE_RS20130 and DESDE_RS16430.
- H2O + UMP -> Phosphate + Uridine in the cytosol. Uridine 5'-monophosphate phosphohydrolase (EC 3.1.3.5), encoded by DESDE_RS07715.
- Phosphate + Uridine <-> Uracil + Ribose 1-phosphate in the cytosol. Uridine:phosphate alpha-D-ribosyltransferase (EC 2.4.2.2, 2.4.2.3), encoded by DESDE_RS13975.
- Phosphate + Cytidine <-> Cytosine + Ribose 1-phosphate in the cytosol. Cytidine:orthophosphate alpha-D-ribosyltransferase (EC 2.4.2.2), encoded by DESDE_RS13975.
- GTP + Uridine <-> GDP + H+ + UMP in the cytosol. GTP:uridine 5'-phosphotransferase (EC 2.7.1.48), encoded by DESDE_RS12250.
- ATP + Uridine <-> ADP + H+ + UMP in the cytosol. ATP:uridine 5'-phosphotransferase (EC 2.7.1.48), encoded by DESDE_RS12250.
- ITP + Uridine <-> H+ + IDP + UMP in the cytosol. ITP:uridine 5'-phosphotransferase (EC 2.7.1.48), encoded by DESDE_RS12250.
- ITP + Cytidine <-> CMP + H+ + IDP in the cytosol. ITP:cytidine 5'-phosphotransferase (EC 2.7.1.48), encoded by DESDE_RS13735.
- ATP + H+ + UMP -> ADP + UDP in the cytosol. ATP:UMP phosphotransferase (EC 2.7.4.14, 2.7.4.22, 2.7.4.4), no gene assigned.
- 5-10-Methylenetetrahydrofolate + dUMP + FADH2 -> FAD + H+ + Tetrahydrofolate + dTMP in the cytosol. 5,10-methylenetetrahydrofolate,NADPH:dUMP C-methyltransferase (EC 2.1.1.148), no gene assigned.
- H2O + dTMP -> Phosphate + Thymidine in the cytosol. Thymidylate 5'-phosphohydrolase (EC 3.1.3.35, 3.1.3.5), encoded by DESDE_RS07715.
- ATP + H+ + dTMP <-> ADP + dTDP in the cytosol. ATP:dTMP phosphotransferase (EC 2.7.4.12, 2.7.4.13, 2.7.4.9), encoded by DESDE_RS12055.
- ATP + dTDP <-> ADP + TTP in the cytosol. ATP:dTDP phosphotransferase (EC 2.7.4.6), encoded by DESDE_RS00555.
- ATP + NH3 + UTP <-> ADP + Phosphate + CTP + 2 H+ in the cytosol. UTP:ammonia ligase(ADP-forming) (EC 6.3.4.2), encoded by DESDE_RS20220.
- ATP + H+ + dCMP <-> ADP + dCDP in the cytosol. ATP:dCMP phosphotransferase (EC 2.7.4.14, 2.7.4.25), encoded by DESDE_RS13735.
- H2O + dCMP -> Phosphate + Deoxycytidine in the cytosol. 2'-Deoxycytidine 5'-monophosphate phosphohydrolase (EC 3.1.3.-, 3.1.3.5), encoded by DESDE_RS07715.
- H2O + H+ + Deoxycytidine -> NH3 + Deoxyuridine in the cytosol. Deoxycytidine aminohydrolase (EC 3.5.4.14, 3.5.4.5), encoded by DESDE_RS17665.
- H2O + H+ + dCMP -> NH3 + dUMP in the cytosol. dCMP aminohydrolase (EC 3.5.4.12), encoded by DESDE_RS20125.
- PRPP + Orotate -> PPi + H+ + Orotidylic acid in the cytosol. Orotidine-5'-phosphate:diphosphate phospho-alpha-D-ribosyl-transferase (EC 2.4.2.10), encoded by DESDE_RS16390.
- H+ + Orotidylic acid -> CO2 + UMP in the cytosol. orotidine-5'-phosphate carboxy-lyase (UMP-forming) (EC 4.1.1.23), encoded by DESDE_RS16395.
- H2O + S-Dihydroorotate <-> H+ + N-Carbamoyl-L-aspartate in the cytosol. (S)-Dihydroorotate amidohydrolase (EC 3.5.2.3), encoded by DESDE_RS13630 and DESDE_RS16420.
- H2O + CMP -> Phosphate + Cytidine in the cytosol. Cytidine-5'-monophosphate phosphohydrolase (EC 3.1.3.5, 3.1.3.91), encoded by DESDE_RS07715.
- GTP + Cytidine <-> GDP + CMP + H+ in the cytosol. GTP:cytidine 5'-phosphotransferase (EC 2.7.1.-, 2.7.1.48), encoded by DESDE_RS12250.
- ATP + Cytidine <-> ADP + CMP + H+ in the cytosol. ATP:cytidine 5'-phosphotransferase (EC 2.7.1.-, 2.7.1.213, 2.7.1.48), encoded by DESDE_RS12250.
- UTP + Cytidine <-> UDP + CMP + H+ in the cytosol. UTP:cytidine 5'-phosphotransferase (EC 2.7.1.48), encoded by DESDE_RS12250.
- H2O + H+ + Cytidine -> NH3 + Uridine in the cytosol. Cytidine aminohydrolase (EC 3.5.4.5), encoded by DESDE_RS17665.
- H2O + UppppU -> UTP + H+ + UMP in the cytosol. P1,P4-bis(5'-uridyl)-tetraphosphate uridylohydrolase (EC 3.6.1.17), encoded by DESDE_RS17750.
- H2O + ATP + L-Glutamine + UTP -> ADP + Phosphate + L-Glutamate + CTP + 2 H+ in the cytosol. UTP:L-glutamine amido-ligase (ADP-forming) (EC 6.3.4.2), encoded by DESDE_RS20220.
- ATP + UDP <-> ADP + UTP in the cytosol. ATP:UDP phosphotransferase (EC 2.7.4.6), encoded by DESDE_RS00555.
- H2O + 2 ATP + L-Glutamine + H2CO3 -> 2 ADP + Phosphate + L-Glutamate + 2 H+ + Carbamoylphosphate in the cytosol. hydrogen-carbonate:L-glutamine amido-ligase (ADP-forming, carbamate-phosphorylating) (EC 6.3.5.5), encoded by DESDE_RS16415 and DESDE_RS16410 and DESDE_RS01700.
- L-Aspartate + Carbamoylphosphate -> Phosphate + H+ + N-Carbamoyl-L-aspartate in the cytosol. Carbamoyl-phosphate:L-aspartate carbamoyltransferase (EC 2.1.3.2), encoded by DESDE_RS16425.
- H2O + Hydrouracil -> H+ + 3-Ureidopropanoate in the cytosol. 5,6-Dihydrouracil amidohydrolase (EC 3.5.2.2), encoded by DESDE_RS11725 and DESDE_RS01520.
- H2O + Dihydrothymine -> H+ + 3-Ureidoisobutyrate in the cytosol. 5,6-Dihydrothymine amidohydrolase (EC 3.5.2.2), encoded by DESDE_RS11725 and DESDE_RS01520.